AGORA2 Lachnospira nov ERR1022391: Pyruvate metabolism
Organism: Lachnospira nov ERR1022391
17 reactions and 20 genes.
Reactions are grouped by the subsystem they have in other AGORA2 strains.

reaction | equation | compartment | EC | gene rule | PMID
aldehyde dehydrogenase (aminoacetaldehyde, nad[c]) | Aminoacetaldehyde + H2O + NAD+ ⇌ Glycine + 2 H+ + NADH | cytoplasm | 1.2.1.3 | ERR1022391.contigs.RAST.CDS.133 | -
acetaldehyde dehydrogenase (acetylating) | Acetaldehyde + CoA + NAD+ ⇌ Acetyl-CoA + H+ + NADH | cytoplasm | 1.2.1.10 | ERR1022391.contigs.RAST.CDS.373 | -
Acetyl-CoA:carbon-dioxide ligase (ADP-forming) | Acetyl-CoA + Carboxybiotin-carboxyl-carrier protein → Holocarboxylase (biotin covalent bound to Lys residue of apoC) + Malonyl-CoA | cytoplasm | 6.4.1.2 | (ERR1022391.contigs.RAST.CDS.494 or ERR1022391.contigs.RAST.CDS.1732 or ERR1022391.contigs.RAST.CDS.2006) and (ERR1022391.contigs.RAST.CDS.2006 or ERR1022391.contigs.RAST.CDS.1733 or ERR1022391.contigs.RAST.CDS.495) | -
Pyruvate-flavodoxin oxidoreductase (EC 1.2.7.-) | Acetyl-CoA + CO2 + Reduced ferredoxin ⇌ CoA + Oxidized ferredoxin + H+ + Pyruvate | cytoplasm | 1.2.7.1 | ERR1022391.contigs.RAST.CDS.2790 | -
D-Lactate Dehydrogenase | D-lactate + NAD+ ⇌ H+ + NADH + Pyruvate | cytoplasm | 1.1.1.28 | ERR1022391.contigs.RAST.CDS.238 | -
pyruvate formate lyase | CoA + Pyruvate → Acetyl-CoA + Formate | cytoplasm | 2.3.1.54 | ERR1022391.contigs.RAST.CDS.1131 or ERR1022391.contigs.RAST.CDS.1353 | -
phosphotransacetylase | Acetyl-CoA + phosphate ⇌ Acetyl phosphate + CoA | cytoplasm | 2.3.1.8 | ERR1022391.contigs.RAST.CDS.2155 | -
acetate kinase | Acetate + ATP ⇌ Acetyl phosphate + ADP | cytoplasm | 2.7.2.1 | ERR1022391.contigs.RAST.CDS.2154 | -
alcohol dehydrogenase (glycerol) | D-Glyceraldehyde + H+ + NADH ⇌ Glycerol + NAD+ | cytoplasm | 1.1.1.1 | ERR1022391.contigs.RAST.CDS.373 or ERR1022391.contigs.RAST.CDS.593 or ERR1022391.contigs.RAST.CDS.134 | -
Hydroxyacylglutathione Hydrolase | H2O + (R)-S-lactoylglutathionate(1-) → Reduced glutathione + H+ + D-lactate | cytoplasm | 3.1.2.6 | ERR1022391.contigs.RAST.CDS.1336 | -
D-Lactate dehydrogenase irreversible | 2 Ferricytochrome c + D-lactate → 2 Ferrocytochrome C + 2 H+ + Pyruvate | cytoplasm | 1.1.2.4, 1.1.2.5 | ERR1022391.contigs.RAST.CDS.238 | -
D-lactate dehydrogenase | D-lactate + Ubiquinone-8 → Pyruvate + Ubiquinol-8 | cytoplasm | 1.1.2.4 | ERR1022391.contigs.RAST.CDS.238 | -
L-Lactate dehydrogenase, irreversible | 2 Ferricytochrome c + L-lactate → 2 Ferrocytochrome C + 2 H+ + Pyruvate | cytoplasm | - | ERR1022391.contigs.RAST.CDS.765 or ERR1022391.contigs.RAST.CDS.1228 | -
L-Lactate dehydrogenase (ubiquinone) | L-lactate + Ubiquinone-8 → Pyruvate + Ubiquinol-8 | cytoplasm | 1.1.2.3 | ERR1022391.contigs.RAST.CDS.765 or ERR1022391.contigs.RAST.CDS.1228 | -
L-Lactate dehydrogenase (menaquinone) | L-lactate + Menaquinone 8 → Menaquinol 8 + Pyruvate | cytoplasm | 1.1.2.3 | ERR1022391.contigs.RAST.CDS.765 or ERR1022391.contigs.RAST.CDS.1228 | -
Malic Enzyme (NADP) | L-malate + NADP+ → CO2 + NADPH + Pyruvate | cytoplasm | 1.1.1.40 | ERR1022391.contigs.RAST.CDS.3097 | -
Methylglyoxal Synthase | Dihydroxyacetone phosphate → methylglyoxal + phosphate | cytoplasm | 4.2.3.3 | ERR1022391.contigs.RAST.CDS.2093 | -

Genes: ERR1022391.contigs.RAST.CDS.133, ERR1022391.contigs.RAST.CDS.373, ERR1022391.contigs.RAST.CDS.494, ERR1022391.contigs.RAST.CDS.1732, ERR1022391.contigs.RAST.CDS.2006, ERR1022391.contigs.RAST.CDS.1733, ERR1022391.contigs.RAST.CDS.495, ERR1022391.contigs.RAST.CDS.2154, ERR1022391.contigs.RAST.CDS.593, ERR1022391.contigs.RAST.CDS.134, ERR1022391.contigs.RAST.CDS.238, ERR1022391.contigs.RAST.CDS.1336, ERR1022391.contigs.RAST.CDS.765, ERR1022391.contigs.RAST.CDS.1228, ERR1022391.contigs.RAST.CDS.3097, ERR1022391.contigs.RAST.CDS.2093, ERR1022391.contigs.RAST.CDS.1131, ERR1022391.contigs.RAST.CDS.1353, ERR1022391.contigs.RAST.CDS.2790, ERR1022391.contigs.RAST.CDS.2155